# Phenylalanine metabolism - Altererythrobacter sp. N1
KEGG pathway altn00360
Organism: Altererythrobacter sp. N1 (Prokaryotes > Bacteria > Alphaproteobacteria > Altererythrobacter)
Projected from a reference pathway through KEGG orthologs, so not all of it need apply to this organism.
Only part of this genome's gene assignments is listed here.
Class: Metabolism > Amino acid metabolism

[Reactions]
5-Carboxy-2-pentenoyl-CoA => (3S)-3-Hydroxyadipyl-CoA. 5-Carboxy-2-pentenoyl-CoA + H2O <=> (3S)-3-Hydroxyadipyl-CoA (R06942, EC 4.2.1.17). Catalysed by enoyl-CoA hydratase: LBX01_10430.
Phenylpyruvate <=> L-Phenylalanine. L-Phenylalanine + 2-Oxoglutarate <=> Phenylpyruvate + L-Glutamate (R00694, EC 2.6.1.57). Catalysed by aromatic-amino-acid transaminase: LBX01_00855.
L-Phenylalanine => 2-Phenylacetamide. L-Phenylalanine + Oxygen <=> 2-Phenylacetamide + CO2 (R00698, EC 1.11.1.21). Catalysed by catalase-peroxidase: katG (LBX01_16640).
L-Phenylalanine => L-Tyrosine. Tetrahydrobiopterin + L-Phenylalanine + Oxygen <=> Dihydrobiopterin + L-Tyrosine + H2O (R01795, EC 1.14.16.1). Catalysed by phenylalanine-4-hydroxylase: phhA (LBX01_02680).
